One subsystem of Salinibacter ruber DSM 13855 SEED model (ModelSEED/ProjectNotebooks), a genome-scale metabolic model of Salinibacter ruber DSM 13855: 6 reactions and 7 genes.

- 2-Oxoglutarate + H+ + Isochorismate -> CO2 + 2-Succinyl-5-enolpyruvyl-6-hydroxy-3-cyclohexene-1-carboxylate in the cytosol. 2-succinyl-5-enolpyruvyl-6-hydroxy-3-cyclohexene-1-carboxylate (EC 2.2.1.9), encoded by peg.1270.
- 1-4-Dihydroxy-2-naphthoate + Phytyl diphosphate -> CO2 + PPi + H+ + Demethylphylloquinone in the cytosol. rxn04673 (EC 2.5.1.-), encoded by peg.1272.
- S-Adenosyl-L-methionine + Demethylphylloquinone -> S-Adenosyl-homocysteine + H+ + Vitamin K1 in the cytosol. rxn04674 (EC 2.1.1.-), encoded by (peg.2326) or (peg.762).
- SHCHC -> H2O + Succinylbenzoate in the cytosol. O-succinylbenzoate-CoA synthase (EC 4.2.1.-), encoded by peg.1273.
- ATP + CoA + H+ + Succinylbenzoate -> PPi + AMP + Succinylbenzoyl-CoA in the cytosol. O-Succinylbenzoate:CoA ligase (AMP-forming) (EC 6.2.1.26), encoded by peg.1274.
- H+ + Succinylbenzoyl-CoA -> H2O + 1,4-Dihydroxy-2-naphthoyl-CoA in the cytosol. rxn05024 (EC 4.1.3.36), encoded by peg.2613.

Genes: peg.1270, peg.2613, peg.1272, peg.1274, peg.2326, peg.762, peg.1273

Subsystem: Menaquinone and Phylloquinone Biosynthesis